Marvinbryantia_formatexigens_I_52_DSM_14469 (opencobra/cobratoolbox), a genome-scale metabolic model of Marvinbryantia formatexigens: subsystems with one or two reactions

Aminobenzoate degradation
- 4-nitrophenyl phosphate(2-) + H2O => H+ + phosphate + 4-Hydroxynitrobenzene, p-Nitrophenol in the cytosol. 4-Nitrophenyl phosphate phosphohydrolase, encoded by 478749.5.peg.2960.

Tropane, piperidine and pyridine alkaloid biosynthesis
- L-allysine => H2O + H+ + 1-piperideine-6-carboxylate in the cytosol. 2-Aminoadipate 6-semialdehyde (EC 1.2.1.31, 1.4.1.18), no gene assigned.

beta-Alanine metabolism
- 4-Aminobutanal + H2O + NAD+ => 4-Aminobutanoate + 2 H+ + NADH in the cytosol. Aminobutyraldehyde Dehydrogenase (EC 1.2.1.-, 1.2.1.19, 1.2.1.3), encoded by 478749.5.peg.1239.
- 4-Aminobutanal + H2O + NADP+ <=> 4-Aminobutanoate + 2 H+ + NADPH in the cytosol. 4-Aminobutyraldehyde:nad[c]+ oxidoreductase, encoded by 478749.5.peg.1239.

Fatty acid oxidation
- acyl carrier protein + Acetyl-CoA <=> Acetyl-ACP + CoA in the cytosol. Acetyl Coenzyme A Acp Transacylase (EC 2.3.1.-, 2.3.1.179, 2.3.1.180), encoded by 478749.5.peg.24.
- acyl carrier protein + Malonyl-CoA <=> CoA + Malonyl-[acyl-carrier protein] in the cytosol. Malonyl Coenzyme A-Acp Transacylase (EC 2.3.1.-, 2.3.1.0, 2.3.1.39), encoded by 478749.5.peg.22.

Glutathione metabolism
- L-cysteinylglycine + H2O => L-cysteine + Glycine in the cytosol. Alanyl Aminopeptidase (Cys-Gly) (EC 3.4.11.1, 3.4.11.2, 3.4.11.23), encoded by 478749.5.peg.2636 or 478749.5.peg.3335 or 478749.5.peg.4186.

Biotin metabolism
- Biotinyl-5-AMP + Diphosphate => ATP + Biotin + H+ in the cytosol. biotin-[acetyl-CoA-carboxylase] ligase, irreversible, encoded by 478749.5.peg.1578.
- Holocarboxylase (biotin covalent bound to Lys residue of apoC) + ATP + Bicarbonate => ADP + Carboxybiotin-carboxyl-carrier protein + H+ + phosphate in the cytosol. biotin-carboxyl-carrier-protein:carbon-dioxide ligase (ADP-forming), encoded by 478749.5.peg.1578 and 478749.5.peg.25 and 478749.5.peg.27.

Butanoate metabolism
- (R)-3-hydroxybutyrate + NAD+ <=> acetoacetate + H+ + NADH in the cytosol. (R)-3-Hydroxybutanoate:NAD+ oxidoreductase (EC 1.1.1.30), encoded by 478749.5.peg.960.

Nitrogen metabolism
- Carbamate + 2 H+ <=> CO2 + Ammonium in the cytosol. carbamate hydro-lyase, no gene assigned.
- 16 ATP + 8 Reduced ferredoxin + 16 H2O + 2 Nitrogen => 16 ADP + 8 Oxidized ferredoxin + 2 Hydrogen + 12 H+ + 4 Ammonium + 16 phosphate in the cytosol. Nitrogenase, encoded by 478749.5.peg.830.

Benzoate degradation
- 2-Carboxy-2,5-dihydro-5-oxofuran-2-acetate + H+ => 5-Oxo-4,5-dihydrofuran-2-acetate + CO2 in the cytosol. 4-carboxymuconolactone decarboxylase (EC 4.1.1.44), encoded by (478749.5.peg.1084 and 478749.5.peg.1725) or 478749.5.peg.2210 or 478749.5.peg.2976 or 478749.5.peg.3636 or 478749.5.peg.801.

Methane metabolism
- CoM-S-S-CoB + Dihydromethanophenazine <=> Coenzyme B + Coenzyme M + Methanophenazine in the cytosol. Coenzyme B:coenzyme M:methanophenazine oxidoreductase, encoded by 478749.5.peg.1188 and 478749.5.peg.1189 and 478749.5.peg.1190.

Nucleotide sugar metabolism
- dTTP + D-Glucose 1-phosphate + H+ => dTDP-glucose(2-) + Diphosphate in the cytosol. Glucose-1-Phosphate Thymidylyltransferase (EC 2.7.7.24), encoded by 478749.5.peg.2202.
- dTDP-glucose(2-) => dTDP-4-dehydro-6-deoxy-alpha-D-glucose(2-) + H2O in the cytosol. DTDPglucose 4, 6-Dehydratase (EC 4.2.1.46), encoded by 478749.5.peg.1261 or 478749.5.peg.2203.

tRNA Charging
- L-Glutamyl-tRNA(Glu) + H+ + NADPH => L-Glutamate 1-semialdehyde + NADP+ + tRNA (Glu) in the cytosol. glutamyl-tRNA reductase (EC 1.2.1.70), encoded by 478749.5.peg.344.
- ATP + L-glutamate(1-) + tRNA (Glu) => AMP + L-Glutamyl-tRNA(Glu) + Diphosphate in the cytosol. Glutamyl-tRNA synthetase (EC 6.1.1, 6.1.1.17, 6.1.1.24), encoded by 478749.5.peg.1849.

Tetrahydrobiopterin metabolism
- GTP + H2O => 7,8-dihydroneopterin 3-triphosphate(4-) + Formate + H+ in the cytosol. GTP Cyclohydrolase I (EC 3.5.4.16), encoded by 478749.5.peg.3906.

Miscellaneous
- CO2 + H2O <=> H+ + Bicarbonate in the cytosol. Carboxylic Acid Dissociation, encoded by 478749.5.peg.3305.

Squalene and cholesterol synthesis
- Isopentenyl diphosphate <=> Dimethylallyl diphosphate in the cytosol. Isopentenyl-Diphosphate D-Isomerase (EC 5.3.3.2), encoded by 478749.5.peg.2925.

Oxidative phosphorylation
- H2O + Diphosphate => H+ + 2 phosphate in the cytosol. Inorganic Diphosphatase (EC 3.6.1.1), encoded by 478749.5.peg.724.

Propanoate metabolism
- phosphate + Propanoyl-CoA => CoA + Propanoyl phosphate in the cytosol. Phosphate acetyltransferase (EC 2.3.1.222, 2.3.1.8), encoded by 478749.5.peg.1238.
- ADP + Propanoyl phosphate <=> ATP + propionate in the cytosol. Propionate kinase (EC 2.7.2.15), encoded by 478749.5.peg.1237.

Others
- 5-Hydroxyisourate + H2O <=> (R)-Allantoin + CO2 in the cytosol. RE3351C, no gene assigned.

ROS detoxification
- Hydrogen peroxide + Reduced thioredoxin => 2 H2O + Oxidized thioredoxin in the cytosol. hydrogen peroxide reductase (thioredoxin) (EC 1.11.1.15, 1.11.1.16), encoded by 478749.5.peg.1398 or 478749.5.peg.656.

Sulfur metabolism
- H+ + NADPH + Oxidized thioredoxin <=> NADP+ + Reduced thioredoxin in the cytosol. Thioredoxin reductase (EC 1.8.1.9), encoded by 478749.5.peg.1392 or 478749.5.peg.921.